# Cardiolipin Biosynthesis CL(i-16:0/i-16:0/18:0/18:0) (PW546072)

Organism: Mus musculus
Category: Metabolic
Propagated by homology from PW466605

## Summary
Cardiolipin (CL) is an important component of the inner mitochondrial membrane where it constitutes about 20% of the total lipid composition. It is essential for the optimal function of numerous enzymes that are involved in mitochondrial energy metabolism (Wikipedia). Cardiolipin biosynthesis occurs mainly in the mitochondria, but there also exists an alternative synthesis route for CDP-diacylglycerol that takes place in the endoplasmic reticulum. This second route may supplement this pathway. All membrane-localized enzymes are coloured dark green in the image. First, dihydroxyacetone phosphate (or glycerone phosphate) from glycolysis is used by the cytosolic enzyme glycerol-3-phosphate dehydrogenase [NAD(+)] to synthesize sn-glycerol 3-phosphate. Second, the mitochondrial outer membrane enzyme glycerol-3-phosphate acyltransferase esterifies an acyl-group to the sn-1 position of sn-glycerol 3-phosphate to form 1-acyl-sn-glycerol 3-phosphate (lysophosphatidic acid or LPA). Third, the enzyme 1-acyl-sn-glycerol-3-phosphate acyltransferase converts LPA into phosphatidic acid (PA or 1,2-diacyl-sn-glycerol 3-phosphate) by esterifying an acyl-group to the sn-2 position of the glycerol backbone. PA is then transferred to the inner mitochondrial membrane to continue cardiolipin synthesis. Fourth, magnesium-dependent phosphatidate cytidylyltransferase catalyzes the conversion of PA into CDP-diacylglycerol. Fifth, CDP-diacylglycerol--glycerol-3-phosphate 3-phosphatidyltransferase synthesizes phosphatidylglycerophosphate (PGP). Sixth, phosphatidylglycerophosphatase and protein-tyrosine phosphatase dephosphorylates PGP to form phosphatidylglycerol (PG). Last, cardiolipin synthase catalyzes the synthesis of cardiolipin by transferring a phosphatidyl group from a second CDP-diacylglycerol to PG. It requires a divalent metal cation cofactor.

## Proteins
Glycerol-3-phosphate dehydrogenase [NAD(+)], cytoplasmic (Gpd1, P13707); Glycerol-3-phosphate dehydrogenase [NAD(+)], cytoplasmic (Gpd1, Q5DTS5); 1-Acyl-sn-glycerol-3-phosphate acyltransferase epsilon (Agpat5, Q9D1E8); 1-acyl-sn-glycerol-3-phosphate acyltransferase epsilon (Agpat5, Q8CGN6); Phosphatidate cytidylyltransferase 2 (Cds2, Q99L43); Phosphatidate cytidylyltransferase 2 (Cds2, Q6NSU1); CDP-diacylglycerol--glycerol-3-phosphate 3-phosphatidyltransferase, mitochondrial (Pgs1, Q8BHF7); CDP-diacylglycerol--glycerol-3-phosphate 3-phosphatidyltransferase, mitochondrial (Pgs1, Q8R4R7); Phosphatidylglycerophosphatase and protein-tyrosine phosphatase 1 (Ptpmt1, Q66GT5); Phosphatidylglycerophosphatase and protein-tyrosine phosphatase 1 (Ptpmt1, Q9D622); Glycerol-3-phosphate acyltransferase; Cardiolipin synthase

## Genes in the diagram
Gpam, Crls1

## Metabolites
CDP-DG(18:0/18:0); CDP-DG(i-16:0/i-16:0); Coenzyme A; Cytidine monophosphate; Cytidine triphosphate; Dihydroxyacetone phosphate; Glycerol 3-phosphate; Hydrogen Ion; Isohexadecanoyl-CoA; NAD; NADH; PG(16:0/16:0); Phosphate; Pyrophosphate; Water

## Reactions among these elements
1. Dihydroxyacetone phosphate + NADH => Glycerol 3-phosphate + NAD; catalyst: Glycerol-3-phosphate dehydrogenase [NAD(+)], cytoplasmic (Gpd1)